Carbon fixation pathways in prokaryotes - Chlamydia pneumoniae AR39
KEGG pathway cpa00720
Organism: Chlamydia pneumoniae AR39 (Prokaryotes > Bacteria > Chlamydiota > Chlamydia)
Genes are placed on KEGG's reference pathway by orthology. The organism may not use every step.
Class: Metabolism > Energy metabolism

Reactions:
- Acetyl-CoA => Malonyl-CoA. ATP + Acetyl-CoA + HCO3- <=> ADP + Orthophosphate + Malonyl-CoA (R00742, EC 6.4.1.2). Catalysed by acetyl-CoA carboxylase, biotin carboxylase subunit: CP_0586; acetyl-CoA carboxylase carboxyl transferase subunit alpha: CP_0340; acetyl-CoA carboxylase carboxyl transferase subunit beta: CP_0717; acetyl-CoA carboxylase biotin carboxyl carrier protein: CP_0585.
- Succinate <=> Fumarate. Quinone + Succinate <=> Hydroquinone + Fumarate (R02164, EC 1.3.5.1). Catalysed by succinate dehydrogenase flavoprotein subunit: CP_1083; succinate dehydrogenase iron-sulfur subunit: CP_1082; succinate dehydrogenase cytochrome b subunit: CP_1084.
- Fumarate <=> (S)-Malate. (S)-Malate <=> Fumarate + H2O (R01082, EC 4.2.1.2). Catalysed by fumarate hydratase, class II: CP_0840.
- Oxaloacetate => (S)-Malate. (S)-Malate + NAD+ <=> Oxaloacetate + NADH + H+ (R00342, EC 1.1.1.37). Catalysed by malate dehydrogenase: CP_0824.
- Succinate => Succinyl-CoA. ATP + Succinate + CoA <=> ADP + Orthophosphate + Succinyl-CoA (R00405, EC 6.2.1.5). Catalysed by succinyl-CoA synthetase alpha subunit: CP_0885; succinyl-CoA synthetase beta subunit: CP_0886.
- 10-Formyltetrahydrofolate => 5,10-Methenyltetrahydrofolate. 5,10-Methenyltetrahydrofolate + H2O <=> 10-Formyltetrahydrofolate + H+ (R01655, EC 3.5.4.9). Catalysed by methylenetetrahydrofolate dehydrogenase (NADP+) / methenyltetrahydrofolate cyclohydrolase: CP_0423.
- 5,10-Methenyltetrahydrofolate => 5,10-Methylenetetrahydrofolate. 5,10-Methylenetetrahydrofolate + NADP+ <=> 5,10-Methenyltetrahydrofolate + NADPH (R01220, EC 1.5.1.5). Catalysed by methylenetetrahydrofolate dehydrogenase (NADP+) / methenyltetrahydrofolate cyclohydrolase: CP_0423.
